A KEGG organism pathway
Organism: Allobosea sp. NBC_00550 (Prokaryotes > Bacteria > Alphaproteobacteria > Allobosea)
The steps and any description are KEGG's general ones. This genome's genes are matched to them by orthology.
Only part of this genome's gene assignments is listed here.

Reactions
UDP-N-acetyl-alpha-D-glucosamine => UDP-N-acetyl-3-(1-carboxyvinyl)-D-glucosamine. Phosphoenolpyruvate + UDP-N-acetyl-alpha-D-glucosamine <=> UDP-N-acetyl-3-(1-carboxyvinyl)-D-glucosamine + Orthophosphate (R00660, EC 2.5.1.7). Catalysed by UDP-N-acetylglucosamine 1-carboxyvinyltransferase: murA (NWE53_25015).
UDP-N-acetyl-3-(1-carboxyvinyl)-D-glucosamine => UDP-N-acetylmuramate. UDP-N-acetylmuramate + NAD+ <=> UDP-N-acetyl-3-(1-carboxyvinyl)-D-glucosamine + NADH + H+ (R03191, EC 1.3.1.98). Catalysed by UDP-N-acetylmuramate dehydrogenase: murB (NWE53_10075).
UDP-N-acetylmuramate => UDP-N-acetylmuramoyl-L-alanine. ATP + UDP-N-acetylmuramate + L-Alanine <=> ADP + Orthophosphate + UDP-N-acetylmuramoyl-L-alanine (R03193, EC 6.3.2.8). Catalysed by UDP-N-acetylmuramate--alanine ligase: murC (NWE53_10080).
UDP-N-acetylmuramoyl-L-alanine => UDP-N-acetylmuramoyl-L-alanyl-D-glutamate. ATP + UDP-N-acetylmuramoyl-L-alanine + D-Glutamate <=> ADP + Orthophosphate + UDP-N-acetylmuramoyl-L-alanyl-D-glutamate (R02783, EC 6.3.2.9). Catalysed by UDP-N-acetylmuramoylalanine--D-glutamate ligase: murD (NWE53_10115).
UDPMurNAc(oyl-L-Ala-D-gamma-Glu-L-Lys-D-Ala-D-Ala) + di-trans,poly-cis-Undecaprenyl phosphate => MurAc(oyl-L-Ala-D-gamma-Glu-L-Lys-D-Ala-D-Ala)-diphospho-undecaprenol. UDPMurNAc(oyl-L-Ala-D-gamma-Glu-L-Lys-D-Ala-D-Ala) + di-trans,poly-cis-Undecaprenyl phosphate <=> UMP + MurAc(oyl-L-Ala-D-gamma-Glu-L-Lys-D-Ala-D-Ala)-diphospho-undecaprenol (R05629, EC 2.7.8.13). Catalysed by phospho-N-acetylmuramoyl-pentapeptide-transferase: mraY (NWE53_10120).
MurAc(oyl-L-Ala-D-gamma-Glu-L-Lys-D-Ala-D-Ala)-diphospho-undecaprenol => Undecaprenyl-diphospho-N-acetylmuramoyl-(N-acetylglucosamine)-L-alanyl-gamma-D-glutamyl-L-lysyl-D-alanyl-D-alanine. MurAc(oyl-L-Ala-D-gamma-Glu-L-Lys-D-Ala-D-Ala)-diphospho-undecaprenol + UDP-N-acetyl-alpha-D-glucosamine <=> Undecaprenyl-diphospho-N-acetylmuramoyl-(N-acetylglucosamine)-L-alanyl-gamma-D-glutamyl-L-lysyl-D-alanyl-D-alanine + UDP (R05662, EC 2.4.1.227). Catalysed by UDP-N-acetylglucosamine--N-acetylmuramyl-(pentapeptide) pyrophosphoryl-undecaprenol N-acetylglucosamine transferase: murG (NWE53_10085).
UDP-N-acetylmuramoyl-L-alanyl-D-glutamyl-6-carboxy-L-lysyl-D-alanyl-D-alanine + di-trans,poly-cis-Undecaprenyl phosphate => Undecaprenyl-diphospho-N-acetylmuramoyl-L-alanyl-D-glutamyl-meso-2,6-diaminopimeloyl-D-alanyl-D-alanine. UDP-N-acetylmuramoyl-L-alanyl-D-glutamyl-6-carboxy-L-lysyl-D-alanyl-D-alanine + di-trans,poly-cis-Undecaprenyl phosphate <=> UMP + Undecaprenyl-diphospho-N-acetylmuramoyl-L-alanyl-D-glutamyl-meso-2,6-diaminopimeloyl-D-alanyl-D-alanine (R05630, EC 2.7.8.13). Catalysed by phospho-N-acetylmuramoyl-pentapeptide-transferase: mraY.
Undecaprenyl-diphospho-N-acetylmuramoyl-L-alanyl-D-glutamyl-meso-2,6-diaminopimeloyl-D-alanyl-D-alanine => Undecaprenyl-diphospho-N-acetylmuramoyl-(N-acetylglucosamine)-L-alanyl-D-glutamyl-meso-2,6-diaminopimeloyl-D-alanyl-D-alanine. Undecaprenyl-diphospho-N-acetylmuramoyl-L-alanyl-D-glutamyl-meso-2,6-diaminopimeloyl-D-alanyl-D-alanine + UDP-N-acetyl-alpha-D-glucosamine <=> Undecaprenyl-diphospho-N-acetylmuramoyl-(N-acetylglucosamine)-L-alanyl-D-glutamyl-meso-2,6-diaminopimeloyl-D-alanyl-D-alanine + UDP (R05032, EC 2.4.1.227). Catalysed by UDP-N-acetylglucosamine--N-acetylmuramyl-(pentapeptide) pyrophosphoryl-undecaprenol N-acetylglucosamine transferase: murG.
UDP-N-acetyl-3-(1-carboxyvinyl)-D-glucosamine => UDP-N-acetylmuramate. UDP-N-acetylmuramate + NADP+ <=> UDP-N-acetyl-3-(1-carboxyvinyl)-D-glucosamine + NADPH + H+ (R03192, EC 1.3.1.98). Catalysed by UDP-N-acetylmuramate dehydrogenase: murB.
D-Alanine <=> D-Alanyl-D-alanine. ATP + 2 D-Alanine <=> ADP + Orthophosphate + D-Alanyl-D-alanine (R01150, EC 6.3.2.4). Catalysed by D-alanine-D-alanine ligase: NWE53_01245.

Other genes on the map
NWE53_10135: penicillin-binding protein 2 [K03587; EC 3.4.16.4]
mtgA (NWE53_14290): peptidoglycan glycosyltransferase [K03814; EC 2.4.99.28]
pbpC (NWE53_21635): penicillin-binding protein 1C [K05367; EC 2.4.99.28]

The pathway described above: Peptidoglycan biosynthesis - Allobosea sp. NBC_00550
KEGG pathway bow00550
Class: Metabolism > Glycan biosynthesis and metabolism
